One subsystem of MegaModel for ASV10516 from 3 GCFs (ModelSEED/ProjectNotebooks), a genome-scale metabolic model of an organism or community that the file does not name: 79 reactions and 69 genes.
The model file names no subsystems; reactions are grouped by the subsystem or pathway that their identifiers have in BiGG, VMH, KEGG or MetaCyc, so a group may be only a fragment of its pathway.

- apoprotein + CoA => acyl carrier protein + adenosine 3,5-bismonophosphate(4-) + H+ in the cytosol. acyl-carrier protein synthase (EC 2.7.8.7), encoded by CVAR_RS13090.
- chorismate + L-glutamine => 4-amino-4-deoxychorismate + L-glutamate in the cytosol. 4-amino-4-deoxychorismate synthase (EC 2.6.1.85), encoded by CVAR_RS03125 or CVAR_RS00325 or CVAR_RS00325 or CVAR_RS03125.
- 4-amino-4-deoxychorismate => 4-Aminobenzoate + H+ + Pyruvate in the cytosol. 4-aminobenzoate synthase (EC 4.1.3.38), encoded by CVAR_RS03040.
- Glyceraldehyde 3-phosphate + H+ + Pyruvate => CO2 + 1-deoxy-D-xylulose 5-phosphate in the cytosol. 1-deoxy-D-xylulose 5-phosphate synthase (EC 4.1.3.37), encoded by CVAR_RS08305.
- ATP + L-cysteine + 1-deoxy-D-xylulose 5-phosphate + L-tyrosine => 4-Hydroxy-benzyl alcohol + 4-Methyl-5-(2-phosphoethyl)-thiazole + L-alanine + AMP + CO2 + H2O + H+ + Diphosphate in the cytosol. thiazole phosphate synthesis, encoded by CVAR_RS05905 and unknown gene and (CVAR_RS15090 or CVAR_RS09530) and CVAR_RS05900 and CVAR_RS05910 and unknown gene.
- 2-Methyl-4-amino-5-hydroxymethylpyrimidine diphosphate + 4-Methyl-5-(2-phosphoethyl)-thiazole + H+ => Diphosphate + Thiamin monophosphate in the cytosol. thiamine-phosphate diphosphorylase (EC 2.5.1.3), encoded by CVAR_RS06980 or CVAR_RS05920.
- Thiamin monophosphate + ATP => ADP + Thiamine diphosphate in the cytosol. thiamine-phosphate kinase (EC 2.7.4.16), encoded by CVAR_RS09175.
- Pimeloyl-CoA + L-alanine + H+ <=> 8-Amino-7-oxononanoate + CO2 + CoA in the cytosol. 8-amino-7-oxononanoate synthase (EC 2.3.1.47), encoded by CVAR_RS12525.
- 8-Amino-7-oxononanoate + S-Adenosyl-L-methionine <=> S-Adenosyl-4-methylthio-2-oxobutanoate + 7,8-Diaminononanoate in the cytosol. adenosylmethionine-8-amino-7-oxononanoate transaminase (EC 2.6.1.62), encoded by CVAR_RS06870.
- ATP + CO2 + 7,8-Diaminononanoate => ADP + Dethiobiotin + 3 H+ + phosphate in the cytosol. dethiobiotin synthase (EC 6.3.3.3), encoded by CVAR_RS06875.
- Dethiobiotin + Sulfur + S-Adenosyl-L-methionine => L-methionine + Biotin + 5-Deoxyadenosine + H+ in the cytosol. Biotin synthase (EC 2.8.1.6), encoded by CVAR_RS05805.
- 5-Deoxyadenosine + H2O => 5-deoxyribose + Adenine in the cytosol. 5-deoxyadenosine nuclosidase, no gene assigned.
- Dihydropteroate + ATP + L-glutamate => ADP + 7,8-Dihydrofolate + H+ + phosphate in the cytosol. dihydrofolate synthase (EC 6.3.2.12), encoded by CVAR_RS04885 and CVAR_RS04885.
- 7,8-Dihydrofolate + H+ + NADPH <=> NADP+ + 5,6,7,8-Tetrahydrofolate in the cytosol. Dihydrofolate Reductase (EC 1.5.1.3), encoded by CVAR_RS03470 or CVAR_RS03250 or CVAR_RS07405.
- ATP + L-glutamate + tRNA (Glu) => AMP + L-Glutamyl-tRNA(Glu) + Diphosphate in the cytosol. Glutamyl-tRNA synthetase (EC 6.1.1.17), encoded by CVAR_RS09250.
- L-Glutamyl-tRNA(Glu) + H+ + NADPH => tRNA (Glu) + L-Glutamate 1-semialdehyde + NADP+ in the cytosol. glutamyl-tRNA reductase (EC 1.2.1.70), encoded by CVAR_RS14250.
- L-Glutamate 1-semialdehyde <=> 5-Amino-4-oxopentanoate in the cytosol. glutamate-1-semialdehyde aminotransferase (EC 5.4.3.8), encoded by CVAR_RS14205.
- 2 5-Amino-4-oxopentanoate => 2 H2O + H+ + Porphobilinogen in the cytosol. Porphobilinogen Synthase (EC 4.2.1.24), encoded by CVAR_RS14225.
- 4 Porphobilinogen + H2O => Hydroxymethylbilane + 4 Ammonium in the cytosol. Hydroxymethylbilane Synthase (EC 2.5.1.61, 4.3.1.8), encoded by CVAR_RS14245.
- Hydroxymethylbilane => H2O + Uroporphyrinogen III in the cytosol. Uroporphyrinogen-Iii Synthase (EC 4.2.1.75), encoded by CVAR_RS12325 or CVAR_RS14240.
- 4 H+ + Uroporphyrinogen III => 4 CO2 + Coproporphyrinogen III in the cytosol. Uroporphyrinogen Decarboxylase (Uroporphyrinogen Iii) (EC 4.1.1.37), encoded by CVAR_RS08290.
- Coproporphyrinogen III + 2 H+ + O2 => Protoporphyrinogen IX + 2 CO2 + 2 H2O in the cytosol. Coproporphyrinogen Oxidase (O2 Required) (EC 1.3.3.3), encoded by CVAR_RS05625.
- 2 S-Adenosyl-L-methionine + Coproporphyrinogen III => 2 CO2 + 2 5-Deoxyadenosine + 2 L-methionine + Protoporphyrinogen IX in the cytosol. Oxygen Independent coproporphyrinogen-III oxidase (EC 1.3.99.22), no gene assigned.
- 2-Oxo-3-hydroxy-4-phosphobutanoate + L-glutamate <=> 2-Oxoglutarate + O-Phospho-4-hydroxy-L-threonine in the cytosol. O-Phospho-4-hydroxy-L-threonine:2-oxoglutarate aminotransferase (EC 2.6.1.52), encoded by CVAR_RS03375.
- O-Phospho-4-hydroxy-L-threonine + H2O => 4-Hydroxy-L-threonine + phosphate in the cytosol. 4-Hydroxy-L-threonine synthase (EC 4.2.3.1), encoded by CVAR_RS08060.
- 5-amino-1-(5-phospho-D-ribosyl)imidazole + H2O + NAD+ => 4-Amino-2-methyl-5-phosphomethylpyrimidine + 2 Formate + 3 H+ + NADH in the cytosol. 4-amino-2-methyl-5-phosphomethylpyrimidine synthetase, no gene assigned.
- 4-Amino-2-methyl-5-phosphomethylpyrimidine + ATP => 2-Methyl-4-amino-5-hydroxymethylpyrimidine diphosphate + ADP in the cytosol. phosphomethylpyrimidine kinase (EC 2.7.4.7), encoded by CVAR_RS06975 or CVAR_RS07045.
- 5-Amino-6-(5-phosphoribosylamino)uracil + H+ + NADPH => 5-Amino-6-(5-phosphoribitylamino)uracil + NADP+ in the cytosol. 5-amino-6-(5-phosphoribosylamino)uracil reductase (EC 1.1.1.193), encoded by CVAR_RS07865.
- L-aspartate + H+ => beta-alanine + CO2 in the cytosol. Aspartate 1-Decarboxylase (EC 4.1.1.11, 4.1.1.15), encoded by CVAR_RS14780 or CVAR_RS02610.
- beta-alanine + ATP + (R)-Pantoate => (R)-Pantothenate + AMP + H+ + Diphosphate in the cytosol. pantothenate synthase (EC 6.3.2.1), encoded by CVAR_RS02605.
- ATP + (R)-Pantothenate => D-4-Phosphopantothenate + ADP + H+ in the cytosol. Pantothenate Kinase (EC 2.7.1.33), encoded by CVAR_RS10160.
- Cobinamide + ATP + H+ <=> Adenosyl cobinamide + triphosphate(5-) in the cytosol. Cobinamide adenyltransferase (EC 2.5.1.17), no gene assigned.
- Adenosyl cobinamide + ATP => Adenosyl cobinamide phosphate + ADP + H+ in the cytosol. Adenosyl cobinamide kinase (EC 2.7.1.156), no gene assigned.
- Adenosyl cobinamide phosphate + GTP + H+ => Adenosine-GDP-cobinamide + Diphosphate in the cytosol. Adenosyl cobinamide phosphate guanyltransferase (EC 2.7.1.156), no gene assigned.
- N1-(alpha-D-ribosyl)-5,6-dimethylbenzimidazole + Adenosine-GDP-cobinamide => Adenosylcobalamin + GMP + H+ in the cytosol. Adenosylcobalamin 5-phosphate synthase (EC 3.1.3.73), no gene assigned.
- 4-(cytidine 5-diphospho)-2-C-methyl-D-erythritol + ATP => 2-phospho-4-(cytidine 5-diphospho)-2-C-methyl-D-erythritol + ADP + H+ in the cytosol. 4-(cytidine 5-diphospho)-2-C-methyl-D-erythritol kinase (EC 2.7.1.148), encoded by CVAR_RS10730.
- D-ribulose 5-phosphate(2-) => 3,4-dihydroxy-2-butanone 4-phosphate + Formate + H+ in the cytosol. 3,4-Dihydroxy-2-butanone-4-phosphate synthase (EC 4.1.99.12), encoded by CVAR_RS07855 and CVAR_RS07855.
- 4-(1-D-Ribitylamino)-5-aminouracil + 3,4-dihydroxy-2-butanone 4-phosphate => 6,7-Dimethyl-8-(1-D-ribityl)lumazine + 2 H2O + phosphate in the cytosol. riboflavin synthase (EC 2.5.1.9), encoded by CVAR_RS07850.
- 2 6,7-Dimethyl-8-(1-D-ribityl)lumazine => 4-(1-D-Ribitylamino)-5-aminouracil + Riboflavin in the cytosol. riboflavin synthase (EC 2.5.1.9), encoded by CVAR_RS07860.
- Riboflavin + ATP => ADP + FMN + H+ in the cytosol. Riboflavin Kinase (EC 2.7.1.26), encoded by (CVAR_RS16635 or CVAR_RS08625) and (CVAR_RS08625 or CVAR_RS16635).
- ATP + FMN + H+ => FAD + Diphosphate in the cytosol. FMN Adenylyltransferase (EC 2.7.7.2), encoded by (CVAR_RS08625 or CVAR_RS16635) and (CVAR_RS16635 or CVAR_RS08625).
- FMN + H+ + NADH => Reduced FMN + NAD+ in the cytosol. FMN reductase (EC 1.5.1.29), encoded by CVAR_RS03440.
- Dephospho-CoA + ATP => ADP + CoA + H+ in the cytosol. Dephospho Coenzyme A Kinase (EC 2.7.1.24), encoded by CVAR_RS06585.
- D-Erythrose 4-phosphate + H2O + NAD+ <=> 4-Phospho-D-erythronate + 2 H+ + NADH in the cytosol. Erythrose 4-phosphate dehydrogenase (EC 1.2.1.72), encoded by CVAR_RS07820.
- GTP + H2O => 7,8-dihydroneopterin 3-triphosphate(4-) + Formate + H+ in the cytosol. GTP Cyclohydrolase I (EC 3.5.4.16), encoded by CVAR_RS02570.
- ATP + GTP => Guanosine 3-diphosphate 5-triphosphate + AMP + H+ in the cytosol. GTP diphosphokinase (EC 2.7.6.5), encoded by CVAR_RS08110.
- 4-hydroxybenzoate + all-trans-Octaprenyl diphosphate => 3-Octaprenyl-4-hydroxybenzoate + Diphosphate in the cytosol. Hydroxybenzoate octaprenyltransferase (EC 2.5.1.39), no gene assigned.
- 3-Octaprenyl-4-hydroxybenzoate + H+ => 2-Octaprenylphenol + CO2 in the cytosol. Octaprenyl-hydroxybenzoate decarboxylase (EC 4.1.1.-), no gene assigned.
- 2-Octaprenylphenol + 2 ATP + 3 H2O + NAD+ => 2-Octaprenyl-6-hydroxyphenol + 2 ADP + 3 H+ + NADH + 2 phosphate in the cytosol. 2-Octaprenylphenol hydroxylase (anaerobic), no gene assigned.
- 2-Octaprenyl-6-hydroxyphenol + S-Adenosyl-L-methionine => 2-Octaprenyl-6-methoxyphenol + S-Adenosyl-L-homocysteine + H+ in the cytosol. 2-octaprenyl-6-hydroxyphenol methylase (EC 2.1.1.222, 2.1.1.64), no gene assigned.
- 2-Octaprenyl-6-methoxyphenol + 2 ATP + 3 H2O + NAD+ => 2-Octaprenyl-6-methoxy-1,4-benzoquinol + 2 ADP + 3 H+ + NADH + 2 phosphate in the cytosol. 2-octaprenyl-6-methoxyphenol hydroxylase (anaerobic) (EC 1.14.13.-), no gene assigned.
- 2-Octaprenyl-6-methoxy-1,4-benzoquinol + S-Adenosyl-L-methionine => 2-Octaprenyl-3-methyl-6-methoxy- 1,4-benzoquinol + S-Adenosyl-L-homocysteine + H+ in the cytosol. 2-Octaprenyl-6-methoxy-benzoquinol methylase (EC 2.1.1.201), no gene assigned.
- 2-Octaprenyl-3-methyl-6-methoxy- 1,4-benzoquinol + 2 ATP + 3 H2O + NAD+ => 2-Octaprenyl-3-methyl-5-hydroxy-6-methoxy-1,4-benzoquinol + 2 ADP + 3 H+ + NADH + 2 phosphate in the cytosol. 2-Octaprenyl-3-methyl-6-methoxy-1,4-benzoquinol hydroxylase (anaerobic) (EC 1.14.13.-), no gene assigned.
- 2-Octaprenyl-3-methyl-5-hydroxy-6-methoxy-1,4-benzoquinol + S-Adenosyl-L-methionine => S-Adenosyl-L-homocysteine + H+ + Ubiquinol-8 in the cytosol. 3-Dimethylubiquinonol 3-methyltransferase (EC 2.1.1.64), no gene assigned.
- 4-Methyl-5-(2-hydroxyethyl)-thiazole + ATP => 4-Methyl-5-(2-phosphoethyl)-thiazole + ADP + H+ in the cytosol. hydroxyethylthiazole kinase (EC 2.7.1.50), encoded by CVAR_RS06985.
- 4-Amino-5-hydroxymethyl-2-methylpyrimidine + ATP => 4-Amino-2-methyl-5-phosphomethylpyrimidine + ADP + H+ in the cytosol. hydroxymethylpyrimidine kinase (ATP) (EC 2.7.1.49), encoded by CVAR_RS06975 or CVAR_RS07045.
- chorismate <=> Isochorismate in the cytosol. isochorismate synthase (EC 5.4.99.6), encoded by CVAR_RS14715 or CVAR_RS09275.
- Isopentenyl diphosphate <=> Dimethylallyl diphosphate in the cytosol. Isopentenyl-Diphosphate D-Isomerase (EC 5.3.3.2), encoded by CVAR_RS05345 or CVAR_RS04845.
- Dimethylallyl diphosphate + Isopentenyl diphosphate => Geranyl diphosphate + Diphosphate in the cytosol. Dimethylallyltranstransferase (EC 2.5.1.1), encoded by unknown gene and CVAR_RS06125 and unknown genes.
- Geranyl diphosphate + Isopentenyl diphosphate => Farnesyl diphosphate + Diphosphate in the cytosol. Geranyltranstransferase (EC 2.5.1.10), encoded by CVAR_RS12600 or (CVAR_RS06125 and unknown genes.
- Farnesyl diphosphate + H2O + Protoheme => Heme O + Diphosphate in the cytosol. Heme O synthase (EC 2.5.1.-), encoded by CVAR_RS07770.
- Farnesyl diphosphate + 8 Isopentenyl diphosphate => 8 Diphosphate + Undecaprenyl diphosphate in the cytosol. Undecaprenyl diphosphate synthase (EC 2.5.1.31), no gene assigned.
- 3-methyl-2-oxobutanoate + H2O + 5,10-Methylenetetrahydrofolate => 2-Dehydropantoate + 5,6,7,8-Tetrahydrofolate in the cytosol. 3-methyl-2-oxobutanoate hydroxymethyltransferase (EC 2.1.2.11), encoded by CVAR_RS05845.
- ATP + NAD+ => ADP + H+ + NADP+ in the cytosol. NAD Kinase (EC 2.7.1.23), encoded by CVAR_RS06770.
- Deamino-NAD+ + ATP + Ammonium => AMP + H+ + NAD+ + Diphosphate in the cytosol. NAD synthase (nh3) (EC 6.3.1.5, 6.3.5.1), encoded by CVAR_RS13160.
- Nicotinamide + H2O => Nicotinate + Ammonium in the cytosol. nicotinamidase (EC 3.5.1.19), encoded by CVAR_RS10150.
- NAD+ + Pyridoxine 5-phosphate => H+ + NADH + Pyridoxal 5-phosphate in the cytosol. pyridoxine 5-phosphate oxidase (anaerboic (EC 1.4.3.5), no gene assigned.
- N-((R)-4-Phosphopantothenoyl)-L-cysteine + H+ => Pantetheine 4-phosphate + CO2 in the cytosol. Phosphopantothenoylcysteine Decarboxylase (EC 4.1.1.36), encoded by CVAR_RS07915 and CVAR_RS07915.
- Iminoaspartate + Dihydroxyacetone phosphate => 2 H2O + phosphate + quinolinate(2-) in the cytosol. quinolinate synthase (EC 4.1.99.-), encoded by CVAR_RS06300.
- quinolinate(2-) + 2 H+ + 5-Phospho-alpha-D-ribose 1-diphosphate => CO2 + Nicotinate D-ribonucleotide + Diphosphate in the cytosol. Nicotinate-Nucleotide Diphosphorylase (Carboxylating) (EC 2.4.2.19), encoded by CVAR_RS06305.
- 5,6-Dimethylbenzimidazole + Nicotinate D-ribonucleotide => N1-(5-Phospho-alpha-D-ribosyl)-5,6-dimethylbenzimidazole + H+ + Nicotinate in the cytosol. Nicotinate-nucleotide dimethylbenzimidazole phosphoribosyltransferase (EC 2.4.2.21), encoded by CVAR_RS06005.
- N1-(5-Phospho-alpha-D-ribosyl)-5,6-dimethylbenzimidazole + H2O => phosphate + N1-(alpha-D-ribosyl)-5,6-dimethylbenzimidazole in the cytosol. alpha-ribazole 5-phosphate phosphatase (EC 3.1.3.-), no gene assigned.
- dihydrosirohydrochlorin + NAD+ => H+ + NADH + sirohydrochlorin in the cytosol. sirohydrochlorin dehydrogenase (NAD) (EC 1.3.1.76, 2.1.1.107), no gene assigned.
- Fe2+ + sirohydrochlorin => Siroheme + 3 H+ in the cytosol. sirohydrochlorin ferrochelatase (EC 2.1.1.107, 1.3.1.76, 4.99.1.4), no gene assigned.
- 2-Succinyl-6-hydroxy-2,4-cyclohexadiene-1-carboxylate => H2O + o-Succinylbenzoate in the cytosol. O-succinylbenzoate-CoA synthase (EC 4.2.1.-), encoded by CVAR_RS14090.
- o-Succinylbenzoate + ATP + CoA => AMP + Diphosphate + O-Succinylbenzoyl-CoA in the cytosol. o-succinylbenzoate-CoA ligase (EC 6.2.1.26), encoded by CVAR_RS14115.
- O-Succinylbenzoyl-CoA => CoA + 1,4-Dihydroxy-2-naphthoate in the cytosol. naphthoate synthase (EC 4.1.3.36), encoded by CVAR_RS14095.
- 1,4-Dihydroxy-2-naphthoate + all-trans-Octaprenyl diphosphate + H+ => 2-Demethylmenaquinol 8 + CO2 + Diphosphate in the cytosol. 1,4-dihydroxy-2-naphthoate octaprenyltransferase (EC 2.5.1.74), no gene assigned.
- 2-Demethylmenaquinol 8 + S-Adenosyl-L-methionine => Menaquinol 8 + S-Adenosyl-L-homocysteine + H+ in the cytosol. S-adenosylmethione:2-demthylmenaquinole methyltransferase (menaquinone 8) (EC 2.1.1.163), no gene assigned.

Subsystem: Cofactor and Prosthetic Group Biosynthesis